One subsystem of KBase model GCF_000024505.1, a genome-scale metabolic model of Anaplasma centrale str. Israel: 9 reactions and 8 genes.
The model file names no subsystems; reactions are grouped by the subsystem or pathway that their identifiers have in BiGG, VMH, KEGG or MetaCyc, so a group may be only a fragment of its pathway.

- NAD + Phosphate + Glyceraldehyde3-phosphate <-> NADH + H+ + 1,3-Bisphospho-D-glycerate in the cytosol. D-Glyceraldehyde-3-phosphate:NAD+ oxidoreductase(phosphorylating) (EC 1.2.1.12, 1.2.1.59), encoded by ACIS_RS00525.
- ATP + 3-Phosphoglycerate <-> ADP + 1,3-Bisphospho-D-glycerate in the cytosol. ATP:3-phospho-D-glycerate 1-phosphotransferase (EC 2.7.2.3), encoded by ACIS_RS00340.
- Glyceraldehyde3-phosphate <-> Glycerone-phosphate in the cytosol. D-glyceraldehyde-3-phosphate aldose-ketose-isomerase (EC 5.3.1.1), encoded by ACIS_RS03130.
- Acetyl-CoA + Dihydrolipoamide <-> CoA + S-Acetyldihydrolipoamide in the cytosol. acetyl-CoA:enzyme N6-(dihydrolipoyl)lysine S-acetyltransferase (EC 2.3.1.12), encoded by ACIS_RS00860.
- Lipoamide + 2-Hydroxyethyl-ThPP <-> TPP + S-Acetyldihydrolipoamide in the cytosol. 2-(alpha-Hydroxyethyl)thiamine diphosphate:lipoamide (EC 1.2.4.1), encoded by ACIS_RS05025 and ACIS_RS04880.
- Pyruvate + TPP + H+ -> CO2 + 2-Hydroxyethyl-ThPP in the cytosol. pyruvate:thiamin diphosphate acetaldehydetransferase (decarboxylating) (EC 1.2.4.1, 2.2.1.6, 4.1.1.1), encoded by ACIS_RS05025 and ACIS_RS04880.
- 2-Phospho-D-glycerate <-> 3-Phosphoglycerate in the cytosol. 2-Phospho-D-glycerate 2,3-phosphomutase (EC 5.4.2.1, 5.4.2.11, 5.4.2.12), encoded by ACIS_RS02275.
- 2-Phospho-D-glycerate <-> H2O + Phosphoenolpyruvate in the cytosol. 2-phospho-D-glycerate hydro-lyase (phosphoenolpyruvate-forming) (EC 4.2.1.11), encoded by ACIS_RS02980.
- D-glucose-6-phosphate -> Glucose-1-phosphate in the cytosol. alpha-D-Glucose 1-phosphate 1,6-phosphomutase (EC 5.4.2.2, 5.4.2.5), no gene assigned.

Subsystem: Glycolysis / Gluconeogenesis